Galactose metabolism in Aerococcus urinae
Subsystem of KBase model GCF_001543175.1, a genome-scale metabolic model of Aerococcus urinae. It holds 5 reactions and 9 genes.
The model file names no subsystems; reactions are grouped by the subsystem or pathway that their identifiers have in BiGG, VMH, KEGG or MetaCyc, so a group may be only a fragment of its pathway.

1. UDPglucose 4-epimerase, EC 5.1.3.2
   UDP-glucose ⇌ UDP-galactose  (cytosol)
   Genes: AWM73_RS05400 and galE

2. UTP:alpha-D-galactose-1-phosphate uridylyltransferase, EC 2.7.7.10
   UTP + D-Galactose 1-phosphate ⇌ PPi + UDP-galactose  (cytosol)
   Genes: AWM73_RS06405

3. Galactitol-1-phosphate:NAD oxidoreductase, EC 1.1.1.-, 1.1.1.251
   NAD + Galactitol 1-phosphate ⇌ NADH + H+ + D-Tagatose 6-phosphate  (cytosol)
   Genes: AWM73_RS07915 and AWM73_RS07920

4. ATP:D-tagatose-6-phosphate 1-phosphotransferase, EC 2.7.1.11, 2.7.1.144, 2.7.1.56
   ATP + D-Tagatose 6-phosphate ⇌ ADP + H+ + D-Tagatose 1,6-biphosphate  (cytosol)
   Genes: (pfkB and AWM73_RS08335) or pfkA

5. Raffinose fructohydrolase, EC 3.2.1.26
   H2O + Melitose → D-Fructose + Melibiose  (cytosol)
   Genes: AWM73_RS06395